pcSecPichia_NG (edkerk/pcSecYeastSpecies): Reactions with no subsystem (part 62 of 116)
Organism: Komagataella phaffii GS115
18053 reactions and 849 genes.

12515. r_PAS_chr2-2_0162_subunit_degradation
   452 H2O + 452 ATP + PAS_chr2-2_0162_subunit => 452 H+ + 452 Phosphate + 15 L-Glutamine + 20 L-Glutamate + 452 ADP + 3 L-Methionine + 16 L-Serine + 38 L-Alanine + 23 L-Aspartate + 26 Glycine + 17 L-Asparagine + 5 L-Arginine + 2 L-Tryptophan + 17 L-Phenylalanine + 29 L-Lysine + 14 L-Tyrosine + 12 L-Threonine + 3 L-Cysteine + 31 L-Leucine + 8 L-Histidine + 30 L-Valine + 20 L-Proline + 20 L-Isoleucine  (cytoplasm)

12516. PAS_chr2-2_0169_Post_translation_PSTA_sec_RAC_complex
   PAS_chr2-2_0169_peptide => PAS_chr2-2_0169_translocate_1  (cytoplasm)

12517. PAS_chr2-2_0169_Post_translation_PSTA_sec_Ssa1_Ydj1_Snl1_complex
   H2O + ATP + PAS_chr2-2_0169_translocate_1 => H+ + Phosphate + ADP + PAS_chr2-2_0169_translocate_2  (cytoplasm)

12518. PAS_chr2-2_0169_Post_translation_PSTA_sec_SEC61SEC63C_complex
   PAS_chr2-2_0169_translocate_2 => PAS_chr2-2_0169_translocate_3  (cytoplasm)

12519. PAS_chr2-2_0174 folding into c
   PAS_chr2-2_0174_peptide => PAS_chr2-2_0174_folding  (cytoplasm)

12520. PAS_chr2-2_0174 Misfolding
   PAS_chr2-2_0174_folding => PAS_chr2-2_0174_misfolding  (cytoplasm)

12521. PAS_chr2-2_0174 Misfolding
   PAS_chr2-2_0174_misfolding => PAS_chr2-2_0174_subunit  (cytoplasm)

12522. r_PAS_chr2-2_0174_subunit_degradation
   547 H2O + 547 ATP + PAS_chr2-2_0174_subunit => 547 H+ + 547 Phosphate + 15 L-Glutamine + 12 L-Glutamate + 547 ADP + 8 L-Methionine + 44 L-Serine + 30 L-Alanine + 30 L-Aspartate + 24 Glycine + 26 L-Asparagine + 16 L-Arginine + 2 L-Tryptophan + 12 L-Phenylalanine + 21 L-Lysine + 12 L-Tyrosine + 37 L-Threonine + 4 L-Cysteine + 37 L-Leucine + 8 L-Histidine + 33 L-Valine + 21 L-Proline + 30 L-Isoleucine  (cytoplasm)

12523. PAS_chr2-2_0177 folding into c
   PAS_chr2-2_0177_peptide => PAS_chr2-2_0177_folding  (cytoplasm)

12524. PAS_chr2-2_0177 Misfolding
   PAS_chr2-2_0177_folding => PAS_chr2-2_0177_misfolding  (cytoplasm)

12525. PAS_chr2-2_0177 Misfolding
   PAS_chr2-2_0177_misfolding => PAS_chr2-2_0177_subunit  (cytoplasm)

12526. r_PAS_chr2-2_0177_subunit_degradation
   314 H2O + 314 ATP + PAS_chr2-2_0177_subunit => 314 H+ + 314 Phosphate + 12 L-Glutamine + 18 L-Glutamate + 314 ADP + 3 L-Methionine + 10 L-Serine + 18 L-Alanine + 13 L-Aspartate + 18 Glycine + 11 L-Asparagine + 15 L-Arginine + 5 L-Tryptophan + 6 L-Phenylalanine + 15 L-Lysine + 5 L-Tyrosine + 13 L-Threonine + 4 L-Cysteine + 21 L-Leucine + 11 L-Histidine + 15 L-Valine + 13 L-Proline + 17 L-Isoleucine  (cytoplasm)

12527. PAS_chr2-2_0182 folding into c
   PAS_chr2-2_0182_peptide => PAS_chr2-2_0182_folding  (cytoplasm)

12528. PAS_chr2-2_0182 Misfolding
   PAS_chr2-2_0182_folding => PAS_chr2-2_0182_misfolding  (cytoplasm)

12529. PAS_chr2-2_0182 Misfolding
   PAS_chr2-2_0182_misfolding => PAS_chr2-2_0182_subunit  (cytoplasm)

12530. r_PAS_chr2-2_0182_subunit_degradation
   774 H2O + 774 ATP + PAS_chr2-2_0182_subunit => 774 H+ + 774 Phosphate + 25 L-Glutamine + 36 L-Glutamate + 774 ADP + 9 L-Methionine + 40 L-Serine + 33 L-Alanine + 42 L-Aspartate + 40 Glycine + 40 L-Asparagine + 18 L-Arginine + 12 L-Tryptophan + 26 L-Phenylalanine + 37 L-Lysine + 27 L-Tyrosine + 37 L-Threonine + 7 L-Cysteine + 55 L-Leucine + 10 L-Histidine + 31 L-Valine + 27 L-Proline + 45 L-Isoleucine  (cytoplasm)

12531. PAS_chr2-2_0193_Post_translation_PSTA_sec_RAC_complex
   PAS_chr2-2_0193_peptide => PAS_chr2-2_0193_translocate_1  (cytoplasm)

12532. PAS_chr2-2_0193_Post_translation_PSTA_sec_Ssa1_Ydj1_Snl1_complex
   H2O + ATP + PAS_chr2-2_0193_translocate_1 => H+ + Phosphate + ADP + PAS_chr2-2_0193_translocate_2  (cytoplasm)

12533. PAS_chr2-2_0193_Post_translation_PSTA_sec_SEC61SEC63C_complex
   PAS_chr2-2_0193_translocate_2 => PAS_chr2-2_0193_translocate_3  (cytoplasm)

12534. PAS_chr2-2_0193_ERNG_NG_OSTC_complex ER N-glycosylation
   2 (Glc)3(GlcNAc)2(Man)9(PP-Dol)1 + PAS_chr2-2_0193 => 2 Dolichyl phosphate + PAS_chr2-2_0193_G3M9  (endoplasmic reticulum)

12535. PAS_chr2-2_0193_ERNG_FLI_NG_Cwh41p_complex ER Glycan trimming I
   2 H2O + PAS_chr2-2_0193_G3M9 => 2 D-Glucose + PAS_chr2-2_0193_G2M9  (endoplasmic reticulum)

12536. PAS_chr2-2_0193_ERNG_FLII_NG_Rot2p_complex ER Glycan trimming II
   2 H2O + PAS_chr2-2_0193_G2M9 => 2 D-Glucose + PAS_chr2-2_0193_G1M9  (endoplasmic reticulum)

12537. PAS_chr2-2_0193_ERNG_FLIII_NG_Rot2p_complex ER Glycan trimming III
   2 H2O + PAS_chr2-2_0193_G1M9 => 2 D-Glucose + PAS_chr2-2_0193_M9  (endoplasmic reticulum)

12538. PAS_chr2-2_0193_ERNG_FLIV_NG_Mns1p_complex ER demanosylation I
   2 H2O + PAS_chr2-2_0193_M9 => 2 D-Mannose + PAS_chr2-2_0193_M8  (endoplasmic reticulum)

12539. PAS_chr2-2_0193_M8_COPII_TransM_ERGL1B_sec_Sec12p_Sar1p_Sec23p_Sec24p_Bet1p_Bos1p_complex Pre budding complex forming for soluble proteins
   H2O + GTP + PAS_chr2-2_0193_M8 => Phosphate + H+ + GDP + PAS_chr2-2_0193_M8_COP_coated  (endoplasmic reticulum)

12540. PAS_chr2-2_0193_M8_COPII_TransM_ERGL1B_sec_Sec12p_Sar1p_Shl23p_Lst1p_Bet1p_Bos1p_complex Pre budding complex forming for soluble proteins
   H2O + GTP + PAS_chr2-2_0193_M8 => Phosphate + H+ + GDP + PAS_chr2-2_0193_M8_COP_coated  (endoplasmic reticulum)

12541. PAS chr2-2 0193 M9 ERAD misfold sec Kar2p complex
   9 ATP + 9 H2O + PAS_chr2-2_0193_M9 => 9 ADP + 9 Phosphate + 9 H+ + PAS_chr2-2_0193_M9_misf  (endoplasmic reticulum)

12542. PAS chr2-2 0193 M9 ERAD2B
   PAS_chr2-2_0193_M9_misf => PAS_chr2-2_0193_M9_misf_G1  (endoplasmic reticulum)

12543. PAS_chr2-2_0193_M9_ER demanosylation_s_ERAD3A_sec_Mns1p_complex
   2 H2O + PAS_chr2-2_0193_M9_misf_G1 => 2 D-Mannose + PAS_chr2-2_0193_M9_misf_G2  (endoplasmic reticulum)

12544. PAS_chr2-2_0193_M9_ERNG_FL_NG_Htm1p_Pdi1P complex ER demanosylation
   2 H2O + PAS_chr2-2_0193_M9_misf_G2 => 2 D-Mannose + PAS_chr2-2_0193_M9_misf_G3  (endoplasmic reticulum)

12545. PAS chr2-2 0193 M9 GPImisfoldII
   PAS_chr2-2_0193_M9_misf_G3 => PAS_chr2-2_0193_M9_misf_G4  (endoplasmic reticulum)

12546. PAS chr2-2 0193 M9 sec Ubc6p Ubc7p Hrd1p Hrd3p Der1p complex
   PAS_chr2-2_0193_M9_misf_G4 => PAS_chr2-2_0193_M9_misf_G5  (endoplasmic reticulum)

12547. PAS chr2-2 0193 M9 ERADM2 sec Ubc6p Ubc7p Doa10p complex
   PAS_chr2-2_0193_M9_misf_G4 => PAS_chr2-2_0193_M9_misf_G5  (endoplasmic reticulum)

12548. PAS chr2-2 0193 M9 cycle accumulation
   PAS_chr2-2_0193_M9_misf => PAS_chr2-2_0193_M9_misf2  (endoplasmic reticulum)

12549. PAS chr2-2 0193 M9 cycle accumulation sec acc kar2p complex
   90 ATP + 90 H2O + PAS_chr2-2_0193_M9_misf2 => 90 ADP + 90 Phosphate + 90 H+ + PAS_chr2-2_0193_M9_misfolding_acc  (endoplasmic reticulum)

12550. PAS_chr2-2_0201_Post_translation_PSTA_sec_RAC_complex
   PAS_chr2-2_0201_peptide => PAS_chr2-2_0201_translocate_1  (cytoplasm)

12551. PAS_chr2-2_0201_Post_translation_PSTA_sec_Ssa1_Ydj1_Snl1_complex
   H2O + ATP + PAS_chr2-2_0201_translocate_1 => H+ + Phosphate + ADP + PAS_chr2-2_0201_translocate_2  (cytoplasm)

12552. PAS_chr2-2_0201_Post_translation_PSTA_sec_SEC61SEC63C_complex
   PAS_chr2-2_0201_translocate_2 => PAS_chr2-2_0201_translocate_3  (cytoplasm)

12553. PAS_chr2-2_0201_ERNG_NG_OSTC_complex ER N-glycosylation
   2 (Glc)3(GlcNAc)2(Man)9(PP-Dol)1 + PAS_chr2-2_0201 => 2 Dolichyl phosphate + PAS_chr2-2_0201_G3M9  (endoplasmic reticulum)

12554. PAS_chr2-2_0201_ERNG_FLI_NG_Cwh41p_complex ER Glycan trimming I
   2 H2O + PAS_chr2-2_0201_G3M9 => 2 D-Glucose + PAS_chr2-2_0201_G2M9  (endoplasmic reticulum)

12555. PAS_chr2-2_0201_ERNG_FLII_NG_Rot2p_complex ER Glycan trimming II
   2 H2O + PAS_chr2-2_0201_G2M9 => 2 D-Glucose + PAS_chr2-2_0201_G1M9  (endoplasmic reticulum)

12556. PAS_chr2-2_0201_ERNG_FLIII_NG_Rot2p_complex ER Glycan trimming III
   2 H2O + PAS_chr2-2_0201_G1M9 => 2 D-Glucose + PAS_chr2-2_0201_M9  (endoplasmic reticulum)

12557. PAS_chr2-2_0201_ERNG_FLIV_NG_Mns1p_complex ER demanosylation I
   2 H2O + PAS_chr2-2_0201_M9 => 2 D-Mannose + PAS_chr2-2_0201_M8  (endoplasmic reticulum)

12558. PAS_chr2-2_0201_M8_COPII_TransM_ERGL1B_sec_Sec12p_Sar1p_Sec23p_Sec24p_Bet1p_Bos1p_complex Pre budding complex forming for soluble proteins
   H2O + GTP + PAS_chr2-2_0201_M8 => Phosphate + H+ + GDP + PAS_chr2-2_0201_M8_COP_coated  (endoplasmic reticulum)

12559. PAS_chr2-2_0201_M8_COPII_TransM_ERGL1B_sec_Sec12p_Sar1p_Shl23p_Lst1p_Bet1p_Bos1p_complex Pre budding complex forming for soluble proteins
   H2O + GTP + PAS_chr2-2_0201_M8 => Phosphate + H+ + GDP + PAS_chr2-2_0201_M8_COP_coated  (endoplasmic reticulum)

12560. PAS chr2-2 0201 M9 ERAD misfold sec Kar2p complex
   13 ATP + 13 H2O + PAS_chr2-2_0201_M9 => 13 ADP + 13 Phosphate + 13 H+ + PAS_chr2-2_0201_M9_misf  (endoplasmic reticulum)

12561. PAS chr2-2 0201 M9 ERAD2B
   PAS_chr2-2_0201_M9_misf => PAS_chr2-2_0201_M9_misf_G1  (endoplasmic reticulum)

12562. PAS_chr2-2_0201_M9_ER demanosylation_s_ERAD3A_sec_Mns1p_complex
   2 H2O + PAS_chr2-2_0201_M9_misf_G1 => 2 D-Mannose + PAS_chr2-2_0201_M9_misf_G2  (endoplasmic reticulum)

12563. PAS_chr2-2_0201_M9_ERNG_FL_NG_Htm1p_Pdi1P complex ER demanosylation
   2 H2O + PAS_chr2-2_0201_M9_misf_G2 => 2 D-Mannose + PAS_chr2-2_0201_M9_misf_G3  (endoplasmic reticulum)

12564. PAS chr2-2 0201 M9 GPImisfoldII
   PAS_chr2-2_0201_M9_misf_G3 => PAS_chr2-2_0201_M9_misf_G4  (endoplasmic reticulum)

12565. PAS_chr2-2_0201_M9_Survaliancecplx formation of misfoled protein_Yos9p_Hrd3p_Hrd1p_Usa1p_Der1p
   PAS_chr2-2_0201_M9_misf_G4 => PAS_chr2-2_0201_M9_misf_G5  (endoplasmic reticulum)

12566. PAS chr2-2 0201 M9 cycle accumulation
   PAS_chr2-2_0201_M9_misf => PAS_chr2-2_0201_M9_misf2  (endoplasmic reticulum)

12567. PAS chr2-2 0201 M9 cycle accumulation sec acc kar2p complex
   130 ATP + 130 H2O + PAS_chr2-2_0201_M9_misf2 => 130 ADP + 130 Phosphate + 130 H+ + PAS_chr2-2_0201_M9_misfolding_acc  (endoplasmic reticulum)

12568. PAS_chr2-2_0204 folding into c
   PAS_chr2-2_0204_peptide => PAS_chr2-2_0204_folding  (cytoplasm)

12569. PAS_chr2-2_0204 Misfolding
   PAS_chr2-2_0204_folding => PAS_chr2-2_0204_misfolding  (cytoplasm)

12570. PAS_chr2-2_0204 Misfolding
   PAS_chr2-2_0204_misfolding => PAS_chr2-2_0204_subunit  (cytoplasm)

12571. r_PAS_chr2-2_0204_subunit_degradation
   452 H2O + 452 ATP + PAS_chr2-2_0204_subunit => 452 H+ + 452 Phosphate + 12 L-Glutamine + 27 L-Glutamate + 452 ADP + 7 L-Methionine + 26 L-Serine + 21 L-Alanine + 13 L-Aspartate + 14 Glycine + 22 L-Asparagine + 18 L-Arginine + 3 L-Tryptophan + 19 L-Phenylalanine + 18 L-Lysine + 12 L-Tyrosine + 23 L-Threonine + 2 L-Cysteine + 35 L-Leucine + 12 L-Histidine + 25 L-Valine + 20 L-Proline + 20 L-Isoleucine  (cytoplasm)

12572. PAS_chr2-2_0219 folding into c
   PAS_chr2-2_0219_peptide => PAS_chr2-2_0219_folding  (cytoplasm)

12573. PAS_chr2-2_0219 Misfolding
   PAS_chr2-2_0219_folding => PAS_chr2-2_0219_misfolding  (cytoplasm)

12574. PAS_chr2-2_0219 Misfolding
   PAS_chr2-2_0219_misfolding => PAS_chr2-2_0219_subunit  (cytoplasm)

12575. r_PAS_chr2-2_0219_subunit_degradation
   241 H2O + 241 ATP + PAS_chr2-2_0219_subunit => 241 H+ + 241 Phosphate + 3 L-Glutamine + 19 L-Glutamate + 241 ADP + 3 L-Methionine + 15 L-Serine + 14 L-Alanine + 9 L-Aspartate + 12 Glycine + 9 L-Asparagine + 11 L-Arginine + L-Tryptophan + 10 L-Phenylalanine + 15 L-Lysine + 6 L-Tyrosine + 11 L-Threonine + 2 L-Cysteine + 16 L-Leucine + 2 L-Histidine + 12 L-Valine + 7 L-Proline + 10 L-Isoleucine  (cytoplasm)

12576. PAS_chr2-2_0220_Post_translation_PSTA_sec_RAC_complex
   PAS_chr2-2_0220_peptide => PAS_chr2-2_0220_translocate_1  (cytoplasm)

12577. PAS_chr2-2_0220_Post_translation_PSTA_sec_Ssa1_Ydj1_Snl1_complex
   H2O + ATP + PAS_chr2-2_0220_translocate_1 => H+ + Phosphate + ADP + PAS_chr2-2_0220_translocate_2  (cytoplasm)

12578. PAS_chr2-2_0220_Post_translation_PSTA_sec_SEC61SEC63C_complex
   PAS_chr2-2_0220_translocate_2 => PAS_chr2-2_0220_translocate_3  (cytoplasm)

12579. PAS_chr2-2_0220_OG_EROG_Pmt2p_Pmt5p_Pmt1p_Pmt6p_Pmt4p_complex ER O-glycosylation
   Dolichyl phosphate D-mannose + PAS_chr2-2_0220 => Dolichyl phosphate + PAS_chr2-2_0220_OG_M1  (endoplasmic reticulum)

12580. PAS chr2-2 0220 OG M1 ERAD misfold sec Kar2p complex
   5 ATP + 5 H2O + PAS_chr2-2_0220_OG_M1 => 5 ADP + 5 Phosphate + 5 H+ + PAS_chr2-2_0220_OG_M1_misf  (endoplasmic reticulum)

12581. PAS chr2-2 0220 OG M1 ERAD2B
   PAS_chr2-2_0220_OG_M1_misf => PAS_chr2-2_0220_OG_M1_misf_G1  (endoplasmic reticulum)

12582. PAS_chr2-2_0220_OG_M1_ER no real function3
   PAS_chr2-2_0220_OG_M1_misf_G1 => PAS_chr2-2_0220_OG_M1_misf_G2  (endoplasmic reticulum)

12583. PAS_chr2-2_0220_OG_M1_ER no real function4
   PAS_chr2-2_0220_OG_M1_misf_G2 => PAS_chr2-2_0220_OG_M1_misf_G3  (endoplasmic reticulum)

12584. PAS chr2-2 0220 OG M1 GPImisfoldII
   PAS_chr2-2_0220_OG_M1_misf_G3 => PAS_chr2-2_0220_OG_M1_misf_G4  (endoplasmic reticulum)

12585. PAS_chr2-2_0220_OG_M1_Survaliancecplx formation of misfoled protein_Yos9p_Hrd3p_Hrd1p_Usa1p_Der1p
   PAS_chr2-2_0220_OG_M1_misf_G4 => PAS_chr2-2_0220_OG_M1_misf_G5  (endoplasmic reticulum)

12586. PAS chr2-2 0220 OG M1 cycle accumulation
   PAS_chr2-2_0220_OG_M1_misf => PAS_chr2-2_0220_OG_M1_misf2  (endoplasmic reticulum)

12587. PAS chr2-2 0220 OG M1 cycle accumulation sec acc kar2p complex
   50 ATP + 50 H2O + PAS_chr2-2_0220_OG_M1_misf2 => 50 ADP + 50 Phosphate + 50 H+ + PAS_chr2-2_0220_OG_M1_misfolding_acc  (endoplasmic reticulum)

12588. PAS_chr2-2_0220_OG_M1_s_COPII_normal_ERGL1A_sec_Sec12p_Sar1p_Sec23p_Sec24p_Erv29p_Bet1p_Bos1p_complex Pre budding complex forming for soluble proteins
   H2O + GTP + PAS_chr2-2_0220_OG_M1 => Phosphate + H+ + GDP + PAS_chr2-2_0220_OG_M1_COP_coated  (endoplasmic reticulum)

12589. PAS_chr2-2_0220_OG_M1_s_COPII_normal_ERGL1A_sec_Sec12p_Sar1p_Shl23p_Lst1p_Erv29p_Bet1p_Bos1p_complex Pre budding complex forming for soluble proteins
   H2O + GTP + PAS_chr2-2_0220_OG_M1 => Phosphate + H+ + GDP + PAS_chr2-2_0220_OG_M1_COP_coated  (endoplasmic reticulum)

12590. PAS_chr2-2_0227 folding into c
   PAS_chr2-2_0227_peptide => PAS_chr2-2_0227_folding  (cytoplasm)

12591. PAS_chr2-2_0227 Misfolding
   PAS_chr2-2_0227_folding => PAS_chr2-2_0227_misfolding  (cytoplasm)

12592. PAS_chr2-2_0227 Misfolding
   PAS_chr2-2_0227_misfolding => PAS_chr2-2_0227_subunit  (cytoplasm)

12593. r_PAS_chr2-2_0227_subunit_degradation
   445 H2O + 445 ATP + PAS_chr2-2_0227_subunit => 445 H+ + 445 Phosphate + 15 L-Glutamine + 25 L-Glutamate + 445 ADP + 8 L-Methionine + 28 L-Serine + 14 L-Alanine + 27 L-Aspartate + 14 Glycine + 19 L-Asparagine + 15 L-Arginine + 4 L-Tryptophan + 17 L-Phenylalanine + 14 L-Lysine + 19 L-Tyrosine + 25 L-Threonine + 5 L-Cysteine + 38 L-Leucine + 5 L-Histidine + 13 L-Valine + 11 L-Proline + 28 L-Isoleucine  (cytoplasm)

12594. PAS_chr2-2_0230_Post_translation_PSTA_sec_RAC_complex
   PAS_chr2-2_0230_peptide => PAS_chr2-2_0230_translocate_1  (cytoplasm)

12595. PAS_chr2-2_0230_Post_translation_PSTA_sec_Ssa1_Ydj1_Snl1_complex
   H2O + ATP + PAS_chr2-2_0230_translocate_1 => H+ + Phosphate + ADP + PAS_chr2-2_0230_translocate_2  (cytoplasm)

12596. PAS_chr2-2_0230_Post_translation_PSTA_sec_SEC61SEC63C_complex
   PAS_chr2-2_0230_translocate_2 => PAS_chr2-2_0230_translocate_3  (cytoplasm)

12597. PAS_chr2-2_0230_OG_EROG_Pmt2p_Pmt5p_Pmt1p_Pmt6p_Pmt4p_complex ER O-glycosylation
   Dolichyl phosphate D-mannose + PAS_chr2-2_0230 => Dolichyl phosphate + PAS_chr2-2_0230_OG_M1  (endoplasmic reticulum)

12598. PAS_chr2-2_0230_OG_M1_ERNG_NG_OSTC_complex ER N-glycosylation
   2 (Glc)3(GlcNAc)2(Man)9(PP-Dol)1 + PAS_chr2-2_0230_OG_M1 => 2 Dolichyl phosphate + PAS_chr2-2_0230_OG_M1_G3M9  (endoplasmic reticulum)

12599. PAS_chr2-2_0230_OG_M1_ERNG_FLI_NG_Cwh41p_complex ER Glycan trimming I
   2 H2O + PAS_chr2-2_0230_OG_M1_G3M9 => 2 D-Glucose + PAS_chr2-2_0230_OG_M1_G2M9  (endoplasmic reticulum)

12600. PAS_chr2-2_0230_OG_M1_ERNG_FLII_NG_Rot2p_complex ER Glycan trimming II
   2 H2O + PAS_chr2-2_0230_OG_M1_G2M9 => 2 D-Glucose + PAS_chr2-2_0230_OG_M1_G1M9  (endoplasmic reticulum)

12601. PAS_chr2-2_0230_OG_M1_ERNG_FLIII_NG_Rot2p_complex ER Glycan trimming III
   2 H2O + PAS_chr2-2_0230_OG_M1_G1M9 => 2 D-Glucose + PAS_chr2-2_0230_OG_M1_M9  (endoplasmic reticulum)

12602. PAS_chr2-2_0230_OG_M1_ERNG_FLIV_NG_Mns1p_complex ER demanosylation I
   2 H2O + PAS_chr2-2_0230_OG_M1_M9 => 2 D-Mannose + PAS_chr2-2_0230_OG_M1_M8  (endoplasmic reticulum)

12603. PAS_chr2-2_0230_OG_M1_M8_COPII_TransM_ERGL1B_sec_Sec12p_Sar1p_Sec23p_Sec24p_Bet1p_Bos1p_complex Pre budding complex forming for soluble proteins
   H2O + GTP + PAS_chr2-2_0230_OG_M1_M8 => Phosphate + H+ + GDP + PAS_chr2-2_0230_OG_M1_M8_COP_coated  (endoplasmic reticulum)

12604. PAS_chr2-2_0230_OG_M1_M8_COPII_TransM_ERGL1B_sec_Sec12p_Sar1p_Shl23p_Lst1p_Bet1p_Bos1p_complex Pre budding complex forming for soluble proteins
   H2O + GTP + PAS_chr2-2_0230_OG_M1_M8 => Phosphate + H+ + GDP + PAS_chr2-2_0230_OG_M1_M8_COP_coated  (endoplasmic reticulum)

12605. PAS chr2-2 0230 OG M1 M9 ERAD misfold sec Kar2p complex
   25 ATP + 25 H2O + PAS_chr2-2_0230_OG_M1_M9 => 25 ADP + 25 Phosphate + 25 H+ + PAS_chr2-2_0230_OG_M1_M9_misf  (endoplasmic reticulum)

12606. PAS chr2-2 0230 OG M1 M9 ERAD2B
   PAS_chr2-2_0230_OG_M1_M9_misf => PAS_chr2-2_0230_OG_M1_M9_misf_G1  (endoplasmic reticulum)

12607. PAS_chr2-2_0230_OG_M1_M9_ER demanosylation_s_ERAD3A_sec_Mns1p_complex
   2 H2O + PAS_chr2-2_0230_OG_M1_M9_misf_G1 => 2 D-Mannose + PAS_chr2-2_0230_OG_M1_M9_misf_G2  (endoplasmic reticulum)

12608. PAS_chr2-2_0230_OG_M1_M9_ERNG_FL_NG_Htm1p_Pdi1P complex ER demanosylation
   2 H2O + PAS_chr2-2_0230_OG_M1_M9_misf_G2 => 2 D-Mannose + PAS_chr2-2_0230_OG_M1_M9_misf_G3  (endoplasmic reticulum)

12609. PAS chr2-2 0230 OG M1 M9 GPImisfoldII
   PAS_chr2-2_0230_OG_M1_M9_misf_G3 => PAS_chr2-2_0230_OG_M1_M9_misf_G4  (endoplasmic reticulum)

12610. PAS chr2-2 0230 OG M1 M9 sec Ubc6p Ubc7p Hrd1p Hrd3p Der1p complex
   PAS_chr2-2_0230_OG_M1_M9_misf_G4 => PAS_chr2-2_0230_OG_M1_M9_misf_G5  (endoplasmic reticulum)

12611. PAS chr2-2 0230 OG M1 M9 ERADM2 sec Ubc6p Ubc7p Doa10p complex
   PAS_chr2-2_0230_OG_M1_M9_misf_G4 => PAS_chr2-2_0230_OG_M1_M9_misf_G5  (endoplasmic reticulum)

12612. PAS chr2-2 0230 OG M1 M9 cycle accumulation
   PAS_chr2-2_0230_OG_M1_M9_misf => PAS_chr2-2_0230_OG_M1_M9_misf2  (endoplasmic reticulum)

12613. PAS chr2-2 0230 OG M1 M9 cycle accumulation sec acc kar2p complex
   250 ATP + 250 H2O + PAS_chr2-2_0230_OG_M1_M9_misf2 => 250 ADP + 250 Phosphate + 250 H+ + PAS_chr2-2_0230_OG_M1_M9_misfolding_acc  (endoplasmic reticulum)

12614. PAS_chr2-2_0238 folding into c
   PAS_chr2-2_0238_peptide => PAS_chr2-2_0238_folding  (cytoplasm)

12615. PAS_chr2-2_0238 Misfolding
   PAS_chr2-2_0238_folding => PAS_chr2-2_0238_misfolding  (cytoplasm)

12616. PAS_chr2-2_0238 Misfolding
   PAS_chr2-2_0238_misfolding => PAS_chr2-2_0238_subunit  (cytoplasm)

12617. r_PAS_chr2-2_0238_subunit_degradation
   925 H2O + 925 ATP + PAS_chr2-2_0238_subunit => 925 H+ + 925 Phosphate + 34 L-Glutamine + 64 L-Glutamate + 925 ADP + 14 L-Methionine + 38 L-Serine + 38 L-Alanine + 43 L-Aspartate + 44 Glycine + 29 L-Asparagine + 42 L-Arginine + 13 L-Tryptophan + 44 L-Phenylalanine + 58 L-Lysine + 22 L-Tyrosine + 30 L-Threonine + 10 L-Cysteine + 64 L-Leucine + 16 L-Histidine + 38 L-Valine + 31 L-Proline + 41 L-Isoleucine  (cytoplasm)

12618. PAS_chr2-2_0252_Post_translation_PSTA_sec_RAC_complex
   PAS_chr2-2_0252_peptide => PAS_chr2-2_0252_translocate_1  (cytoplasm)

12619. PAS_chr2-2_0252_Post_translation_PSTA_sec_Ssa1_Ydj1_Snl1_complex
   H2O + ATP + PAS_chr2-2_0252_translocate_1 => H+ + Phosphate + ADP + PAS_chr2-2_0252_translocate_2  (cytoplasm)

12620. PAS_chr2-2_0252_Post_translation_PSTA_sec_SEC61SEC63C_complex
   PAS_chr2-2_0252_translocate_2 => PAS_chr2-2_0252_translocate_3  (cytoplasm)

12621. PAS_chr2-2_0266_Post_translation_PSTA_sec_RAC_complex
   PAS_chr2-2_0266_peptide => PAS_chr2-2_0266_translocate_1  (cytoplasm)

12622. PAS_chr2-2_0266_Post_translation_PSTA_sec_Ssa1_Ydj1_Snl1_complex
   H2O + ATP + PAS_chr2-2_0266_translocate_1 => H+ + Phosphate + ADP + PAS_chr2-2_0266_translocate_2  (cytoplasm)

12623. PAS_chr2-2_0266_Post_translation_PSTA_sec_SEC61SEC63C_complex
   PAS_chr2-2_0266_translocate_2 => PAS_chr2-2_0266_translocate_3  (cytoplasm)

12624. PAS_chr2-2_0267 folding into c
   PAS_chr2-2_0267_peptide => PAS_chr2-2_0267_folding  (cytoplasm)

12625. PAS_chr2-2_0267 Misfolding
   PAS_chr2-2_0267_folding => PAS_chr2-2_0267_misfolding  (cytoplasm)

12626. PAS_chr2-2_0267 Misfolding
   PAS_chr2-2_0267_misfolding => PAS_chr2-2_0267_subunit  (cytoplasm)

12627. r_PAS_chr2-2_0267_subunit_degradation
   548 H2O + 548 ATP + PAS_chr2-2_0267_subunit => 548 H+ + 548 Phosphate + 14 L-Glutamine + 28 L-Glutamate + 548 ADP + 14 L-Methionine + 24 L-Serine + 45 L-Alanine + 23 L-Aspartate + 40 Glycine + 23 L-Asparagine + 16 L-Arginine + 11 L-Phenylalanine + 30 L-Lysine + 6 L-Tyrosine + 18 L-Threonine + 7 L-Cysteine + 32 L-Leucine + 5 L-Histidine + 38 L-Valine + 24 L-Proline + 25 L-Isoleucine  (cytoplasm)

12628. PAS_chr2-2_0286_Post_translation_PSTA_sec_RAC_complex
   PAS_chr2-2_0286_peptide => PAS_chr2-2_0286_translocate_1  (cytoplasm)

12629. PAS_chr2-2_0286_Post_translation_PSTA_sec_Ssa1_Ydj1_Snl1_complex
   H2O + ATP + PAS_chr2-2_0286_translocate_1 => H+ + Phosphate + ADP + PAS_chr2-2_0286_translocate_2  (cytoplasm)

12630. PAS_chr2-2_0286_Post_translation_PSTA_sec_SEC61SEC63C_complex
   PAS_chr2-2_0286_translocate_2 => PAS_chr2-2_0286_translocate_3  (cytoplasm)

12631. PAS_chr2-2_0286_ERNG_NG_OSTC_complex ER N-glycosylation
   (Glc)3(GlcNAc)2(Man)9(PP-Dol)1 + PAS_chr2-2_0286 => Dolichyl phosphate + PAS_chr2-2_0286_G3M9  (endoplasmic reticulum)

12632. PAS_chr2-2_0286_ERNG_FLI_NG_Cwh41p_complex ER Glycan trimming I
   H2O + PAS_chr2-2_0286_G3M9 => D-Glucose + PAS_chr2-2_0286_G2M9  (endoplasmic reticulum)

12633. PAS_chr2-2_0286_ERNG_FLII_NG_Rot2p_complex ER Glycan trimming II
   H2O + PAS_chr2-2_0286_G2M9 => D-Glucose + PAS_chr2-2_0286_G1M9  (endoplasmic reticulum)

12634. PAS_chr2-2_0286_ERNG_FLIII_NG_Rot2p_complex ER Glycan trimming III
   H2O + PAS_chr2-2_0286_G1M9 => D-Glucose + PAS_chr2-2_0286_M9  (endoplasmic reticulum)

12635. PAS_chr2-2_0286_ERNG_FLIV_NG_Mns1p_complex ER demanosylation I
   H2O + PAS_chr2-2_0286_M9 => D-Mannose + PAS_chr2-2_0286_M8  (endoplasmic reticulum)

12636. PAS_chr2-2_0286_M8_s_COPII_normal_ERGL1A_sec_Sec12p_Sar1p_Sec23p_Sec24p_Erv29p_Bet1p_Bos1p_complex Pre budding complex forming for soluble proteins
   H2O + GTP + PAS_chr2-2_0286_M8 => Phosphate + H+ + GDP + PAS_chr2-2_0286_M8_COP_coated  (endoplasmic reticulum)

12637. PAS_chr2-2_0286_M8_s_COPII_normal_ERGL1A_sec_Sec12p_Sar1p_Shl23p_Lst1p_Erv29p_Bet1p_Bos1p_complex Pre budding complex forming for soluble proteins
   H2O + GTP + PAS_chr2-2_0286_M8 => Phosphate + H+ + GDP + PAS_chr2-2_0286_M8_COP_coated  (endoplasmic reticulum)

12638. PAS chr2-2 0286 M9 ERAD misfold sec Kar2p complex
   19 ATP + 19 H2O + PAS_chr2-2_0286_M9 => 19 ADP + 19 Phosphate + 19 H+ + PAS_chr2-2_0286_M9_misf  (endoplasmic reticulum)

12639. PAS chr2-2 0286 M9 ERAD2B
   PAS_chr2-2_0286_M9_misf => PAS_chr2-2_0286_M9_misf_G1  (endoplasmic reticulum)

12640. PAS_chr2-2_0286_M9_ER demanosylation_s_ERAD3A_sec_Mns1p_complex
   H2O + PAS_chr2-2_0286_M9_misf_G1 => D-Mannose + PAS_chr2-2_0286_M9_misf_G2  (endoplasmic reticulum)

12641. PAS_chr2-2_0286_M9_ERNG_FL_NG_Htm1p_Pdi1P complex ER demanosylation
   H2O + PAS_chr2-2_0286_M9_misf_G2 => D-Mannose + PAS_chr2-2_0286_M9_misf_G3  (endoplasmic reticulum)

12642. PAS chr2-2 0286 M9 GPImisfoldII
   PAS_chr2-2_0286_M9_misf_G3 => PAS_chr2-2_0286_M9_misf_G4  (endoplasmic reticulum)

12643. PAS_chr2-2_0286_M9_Survaliancecplx formation of misfoled protein_Yos9p_Hrd3p_Hrd1p_Usa1p_Der1p
   PAS_chr2-2_0286_M9_misf_G4 => PAS_chr2-2_0286_M9_misf_G5  (endoplasmic reticulum)

12644. PAS chr2-2 0286 M9 cycle accumulation
   PAS_chr2-2_0286_M9_misf => PAS_chr2-2_0286_M9_misf2  (endoplasmic reticulum)

12645. PAS chr2-2 0286 M9 cycle accumulation sec acc kar2p complex
   190 ATP + 190 H2O + PAS_chr2-2_0286_M9_misf2 => 190 ADP + 190 Phosphate + 190 H+ + PAS_chr2-2_0286_M9_misfolding_acc  (endoplasmic reticulum)

12646. PAS_chr2-2_0288 folding into c
   PAS_chr2-2_0288_peptide => PAS_chr2-2_0288_folding  (cytoplasm)

12647. PAS_chr2-2_0288 Misfolding
   PAS_chr2-2_0288_folding => PAS_chr2-2_0288_misfolding  (cytoplasm)

12648. PAS_chr2-2_0288 Misfolding
   PAS_chr2-2_0288_misfolding => PAS_chr2-2_0288_subunit  (cytoplasm)

12649. r_PAS_chr2-2_0288_subunit_degradation
   425 H2O + 425 ATP + PAS_chr2-2_0288_subunit => 425 H+ + 425 Phosphate + 5 L-Glutamine + 21 L-Glutamate + 425 ADP + 8 L-Methionine + 19 L-Serine + 33 L-Alanine + 21 L-Aspartate + 28 Glycine + 14 L-Asparagine + 10 L-Arginine + 4 L-Tryptophan + 12 L-Phenylalanine + 20 L-Lysine + 10 L-Tyrosine + 17 L-Threonine + 3 L-Cysteine + 31 L-Leucine + 9 L-Histidine + 23 L-Valine + 18 L-Proline + 22 L-Isoleucine  (cytoplasm)

12650. PAS_chr2-2_0290_Post_translation_PSTA_sec_RAC_complex
   PAS_chr2-2_0290_peptide => PAS_chr2-2_0290_translocate_1  (cytoplasm)

12651. PAS_chr2-2_0290_Post_translation_PSTA_sec_Ssa1_Ydj1_Snl1_complex
   H2O + ATP + PAS_chr2-2_0290_translocate_1 => H+ + Phosphate + ADP + PAS_chr2-2_0290_translocate_2  (cytoplasm)

12652. PAS_chr2-2_0290_Post_translation_PSTA_sec_SEC61SEC63C_complex
   PAS_chr2-2_0290_translocate_2 => PAS_chr2-2_0290_translocate_3  (cytoplasm)

12653. PAS_chr2-2_0290_ERNG_NG_OSTC_complex ER N-glycosylation
   (Glc)3(GlcNAc)2(Man)9(PP-Dol)1 + PAS_chr2-2_0290 => Dolichyl phosphate + PAS_chr2-2_0290_G3M9  (endoplasmic reticulum)

12654. PAS_chr2-2_0290_ERNG_FLI_NG_Cwh41p_complex ER Glycan trimming I
   H2O + PAS_chr2-2_0290_G3M9 => D-Glucose + PAS_chr2-2_0290_G2M9  (endoplasmic reticulum)

12655. PAS_chr2-2_0290_ERNG_FLII_NG_Rot2p_complex ER Glycan trimming II
   H2O + PAS_chr2-2_0290_G2M9 => D-Glucose + PAS_chr2-2_0290_G1M9  (endoplasmic reticulum)

12656. PAS_chr2-2_0290_ERNG_FLIII_NG_Rot2p_complex ER Glycan trimming III
   H2O + PAS_chr2-2_0290_G1M9 => D-Glucose + PAS_chr2-2_0290_M9  (endoplasmic reticulum)

12657. PAS_chr2-2_0290_ERNG_FLIV_NG_Mns1p_complex ER demanosylation I
   H2O + PAS_chr2-2_0290_M9 => D-Mannose + PAS_chr2-2_0290_M8  (endoplasmic reticulum)

12658. PAS_chr2-2_0290_M8_s_COPII_normal_ERGL1A_sec_Sec12p_Sar1p_Sec23p_Sec24p_Erv29p_Bet1p_Bos1p_complex Pre budding complex forming for soluble proteins
   H2O + GTP + PAS_chr2-2_0290_M8 => Phosphate + H+ + GDP + PAS_chr2-2_0290_M8_COP_coated  (endoplasmic reticulum)

12659. PAS_chr2-2_0290_M8_s_COPII_normal_ERGL1A_sec_Sec12p_Sar1p_Shl23p_Lst1p_Erv29p_Bet1p_Bos1p_complex Pre budding complex forming for soluble proteins
   H2O + GTP + PAS_chr2-2_0290_M8 => Phosphate + H+ + GDP + PAS_chr2-2_0290_M8_COP_coated  (endoplasmic reticulum)

12660. PAS chr2-2 0290 M9 ERAD misfold sec Kar2p complex
   7 ATP + 7 H2O + PAS_chr2-2_0290_M9 => 7 ADP + 7 Phosphate + 7 H+ + PAS_chr2-2_0290_M9_misf  (endoplasmic reticulum)

12661. PAS chr2-2 0290 M9 ERAD2B
   PAS_chr2-2_0290_M9_misf => PAS_chr2-2_0290_M9_misf_G1  (endoplasmic reticulum)

12662. PAS_chr2-2_0290_M9_ER demanosylation_s_ERAD3A_sec_Mns1p_complex
   H2O + PAS_chr2-2_0290_M9_misf_G1 => D-Mannose + PAS_chr2-2_0290_M9_misf_G2  (endoplasmic reticulum)

12663. PAS_chr2-2_0290_M9_ERNG_FL_NG_Htm1p_Pdi1P complex ER demanosylation
   H2O + PAS_chr2-2_0290_M9_misf_G2 => D-Mannose + PAS_chr2-2_0290_M9_misf_G3  (endoplasmic reticulum)

12664. PAS chr2-2 0290 M9 GPImisfoldII
   PAS_chr2-2_0290_M9_misf_G3 => PAS_chr2-2_0290_M9_misf_G4  (endoplasmic reticulum)

12665. PAS_chr2-2_0290_M9_Survaliancecplx formation of misfoled protein_Yos9p_Hrd3p_Hrd1p_Usa1p_Der1p
   PAS_chr2-2_0290_M9_misf_G4 => PAS_chr2-2_0290_M9_misf_G5  (endoplasmic reticulum)

12666. PAS chr2-2 0290 M9 cycle accumulation
   PAS_chr2-2_0290_M9_misf => PAS_chr2-2_0290_M9_misf2  (endoplasmic reticulum)

12667. PAS chr2-2 0290 M9 cycle accumulation sec acc kar2p complex
   70 ATP + 70 H2O + PAS_chr2-2_0290_M9_misf2 => 70 ADP + 70 Phosphate + 70 H+ + PAS_chr2-2_0290_M9_misfolding_acc  (endoplasmic reticulum)

12668. PAS_chr2-2_0293_Post_translation_PSTA_sec_RAC_complex
   PAS_chr2-2_0293_peptide => PAS_chr2-2_0293_translocate_1  (cytoplasm)

12669. PAS_chr2-2_0293_Post_translation_PSTA_sec_Ssa1_Ydj1_Snl1_complex
   H2O + ATP + PAS_chr2-2_0293_translocate_1 => H+ + Phosphate + ADP + PAS_chr2-2_0293_translocate_2  (cytoplasm)

12670. PAS_chr2-2_0293_Post_translation_PSTA_sec_SEC61SEC63C_complex
   PAS_chr2-2_0293_translocate_2 => PAS_chr2-2_0293_translocate_3  (cytoplasm)

12671. PAS_chr2-2_0293_OG_EROG_Pmt2p_Pmt5p_Pmt1p_Pmt6p_Pmt4p_complex ER O-glycosylation
   Dolichyl phosphate D-mannose + PAS_chr2-2_0293 => Dolichyl phosphate + PAS_chr2-2_0293_OG_M1  (endoplasmic reticulum)

12672. PAS chr2-2 0293 OG M1 ERAD misfold sec Kar2p complex
   7 ATP + 7 H2O + PAS_chr2-2_0293_OG_M1 => 7 ADP + 7 Phosphate + 7 H+ + PAS_chr2-2_0293_OG_M1_misf  (endoplasmic reticulum)

12673. PAS chr2-2 0293 OG M1 ERAD2B
   PAS_chr2-2_0293_OG_M1_misf => PAS_chr2-2_0293_OG_M1_misf_G1  (endoplasmic reticulum)

12674. PAS_chr2-2_0293_OG_M1_ER no real function3
   PAS_chr2-2_0293_OG_M1_misf_G1 => PAS_chr2-2_0293_OG_M1_misf_G2  (endoplasmic reticulum)

12675. PAS_chr2-2_0293_OG_M1_ER no real function4
   PAS_chr2-2_0293_OG_M1_misf_G2 => PAS_chr2-2_0293_OG_M1_misf_G3  (endoplasmic reticulum)

12676. PAS chr2-2 0293 OG M1 GPImisfoldII
   PAS_chr2-2_0293_OG_M1_misf_G3 => PAS_chr2-2_0293_OG_M1_misf_G4  (endoplasmic reticulum)

12677. PAS_chr2-2_0293_OG_M1_Survaliancecplx formation of misfoled protein_Yos9p_Hrd3p_Hrd1p_Usa1p_Der1p
   PAS_chr2-2_0293_OG_M1_misf_G4 => PAS_chr2-2_0293_OG_M1_misf_G5  (endoplasmic reticulum)

12678. PAS chr2-2 0293 OG M1 cycle accumulation
   PAS_chr2-2_0293_OG_M1_misf => PAS_chr2-2_0293_OG_M1_misf2  (endoplasmic reticulum)

12679. PAS chr2-2 0293 OG M1 cycle accumulation sec acc kar2p complex
   70 ATP + 70 H2O + PAS_chr2-2_0293_OG_M1_misf2 => 70 ADP + 70 Phosphate + 70 H+ + PAS_chr2-2_0293_OG_M1_misfolding_acc  (endoplasmic reticulum)

12680. PAS_chr2-2_0293_OG_M1_s_COPII_normal_ERGL1A_sec_Sec12p_Sar1p_Sec23p_Sec24p_Erv29p_Bet1p_Bos1p_complex Pre budding complex forming for soluble proteins
   H2O + GTP + PAS_chr2-2_0293_OG_M1 => Phosphate + H+ + GDP + PAS_chr2-2_0293_OG_M1_COP_coated  (endoplasmic reticulum)

12681. PAS_chr2-2_0293_OG_M1_s_COPII_normal_ERGL1A_sec_Sec12p_Sar1p_Shl23p_Lst1p_Erv29p_Bet1p_Bos1p_complex Pre budding complex forming for soluble proteins
   H2O + GTP + PAS_chr2-2_0293_OG_M1 => Phosphate + H+ + GDP + PAS_chr2-2_0293_OG_M1_COP_coated  (endoplasmic reticulum)

12682. PAS_chr2-2_0302 folding into c
   PAS_chr2-2_0302_peptide => PAS_chr2-2_0302_folding  (cytoplasm)

12683. PAS_chr2-2_0302 Misfolding
   PAS_chr2-2_0302_folding => PAS_chr2-2_0302_misfolding  (cytoplasm)

12684. PAS_chr2-2_0302 Misfolding
   PAS_chr2-2_0302_misfolding => PAS_chr2-2_0302_subunit  (cytoplasm)

12685. r_PAS_chr2-2_0302_subunit_degradation
   1007 H2O + 1007 ATP + PAS_chr2-2_0302_subunit => 1007 H+ + 1007 Phosphate + 26 L-Glutamine + 53 L-Glutamate + 1007 ADP + 10 L-Methionine + 70 L-Serine + 42 L-Alanine + 45 L-Aspartate + 46 Glycine + 43 L-Asparagine + 35 L-Arginine + 3 L-Tryptophan + 36 L-Phenylalanine + 47 L-Lysine + 20 L-Tyrosine + 46 L-Threonine + 7 L-Cysteine + 69 L-Leucine + 24 L-Histidine + 57 L-Valine + 31 L-Proline + 66 L-Isoleucine  (cytoplasm)

12686. PAS_chr2-2_0309 folding into c
   PAS_chr2-2_0309_peptide => PAS_chr2-2_0309_folding  (cytoplasm)

12687. PAS_chr2-2_0309 Misfolding
   PAS_chr2-2_0309_folding => PAS_chr2-2_0309_misfolding  (cytoplasm)

12688. PAS_chr2-2_0309 Misfolding
   PAS_chr2-2_0309_misfolding => PAS_chr2-2_0309_subunit  (cytoplasm)

12689. r_PAS_chr2-2_0309_subunit_degradation
   188 H2O + 188 ATP + PAS_chr2-2_0309_subunit => 188 H+ + 188 Phosphate + 3 L-Glutamine + 7 L-Glutamate + 188 ADP + 5 L-Methionine + 16 L-Serine + 6 L-Alanine + 15 L-Aspartate + 9 Glycine + 8 L-Asparagine + 5 L-Arginine + L-Tryptophan + 7 L-Phenylalanine + 10 L-Lysine + 7 L-Tyrosine + 9 L-Threonine + L-Cysteine + 15 L-Leucine + 9 L-Valine + 4 L-Proline + 9 L-Isoleucine  (cytoplasm)

12690. PAS_chr2-2_0311 folding into c
   PAS_chr2-2_0311_peptide => PAS_chr2-2_0311_folding  (cytoplasm)

12691. PAS_chr2-2_0311 Misfolding
   PAS_chr2-2_0311_folding => PAS_chr2-2_0311_misfolding  (cytoplasm)

12692. PAS_chr2-2_0311 Misfolding
   PAS_chr2-2_0311_misfolding => PAS_chr2-2_0311_subunit  (cytoplasm)

12693. r_PAS_chr2-2_0311_subunit_degradation
   221 H2O + 221 ATP + PAS_chr2-2_0311_subunit => 221 H+ + 221 Phosphate + 6 L-Glutamine + 13 L-Glutamate + 221 ADP + 4 L-Methionine + 5 L-Serine + 2 L-Alanine + 10 L-Aspartate + 13 Glycine + 12 L-Asparagine + 8 L-Arginine + 2 L-Tryptophan + 7 L-Phenylalanine + 9 L-Lysine + 8 L-Tyrosine + 10 L-Threonine + 7 L-Cysteine + 13 L-Leucine + 6 L-Histidine + 12 L-Valine + 13 L-Proline + 11 L-Isoleucine  (cytoplasm)

12694. PAS_chr2-2_0314 folding into c
   PAS_chr2-2_0314_peptide => PAS_chr2-2_0314_folding  (cytoplasm)

12695. PAS_chr2-2_0314 Misfolding
   PAS_chr2-2_0314_folding => PAS_chr2-2_0314_misfolding  (cytoplasm)

12696. PAS_chr2-2_0314 Misfolding
   PAS_chr2-2_0314_misfolding => PAS_chr2-2_0314_subunit  (cytoplasm)

12697. r_PAS_chr2-2_0314_subunit_degradation
   1640 H2O + 1640 ATP + PAS_chr2-2_0314_subunit => 1640 H+ + 1640 Phosphate + 45 L-Glutamine + 87 L-Glutamate + 1640 ADP + 19 L-Methionine + 112 L-Serine + 71 L-Alanine + 76 L-Aspartate + 63 Glycine + 75 L-Asparagine + 62 L-Arginine + 10 L-Tryptophan + 49 L-Phenylalanine + 91 L-Lysine + 37 L-Tyrosine + 59 L-Threonine + 12 L-Cysteine + 148 L-Leucine + 33 L-Histidine + 74 L-Valine + 57 L-Proline + 83 L-Isoleucine  (cytoplasm)

12698. PAS_chr2-2_0317 folding into c
   PAS_chr2-2_0317_peptide => PAS_chr2-2_0317_folding  (cytoplasm)

12699. PAS_chr2-2_0317 Misfolding
   PAS_chr2-2_0317_folding => PAS_chr2-2_0317_misfolding  (cytoplasm)

12700. PAS_chr2-2_0317 Misfolding
   PAS_chr2-2_0317_misfolding => PAS_chr2-2_0317_subunit  (cytoplasm)

12701. r_PAS_chr2-2_0317_subunit_degradation
   560 H2O + 560 ATP + PAS_chr2-2_0317_subunit => 560 H+ + 560 Phosphate + 22 L-Glutamine + 32 L-Glutamate + 560 ADP + 13 L-Methionine + 31 L-Serine + 26 L-Alanine + 21 L-Aspartate + 24 Glycine + 18 L-Asparagine + 17 L-Arginine + 8 L-Tryptophan + 17 L-Phenylalanine + 28 L-Lysine + 16 L-Tyrosine + 21 L-Threonine + 8 L-Cysteine + 38 L-Leucine + 16 L-Histidine + 22 L-Valine + 17 L-Proline + 37 L-Isoleucine  (cytoplasm)

12702. PAS_chr2-2_0318 folding into c
   PAS_chr2-2_0318_peptide => PAS_chr2-2_0318_folding  (cytoplasm)

12703. PAS_chr2-2_0318 Misfolding
   PAS_chr2-2_0318_folding => PAS_chr2-2_0318_misfolding  (cytoplasm)

12704. PAS_chr2-2_0318 Misfolding
   PAS_chr2-2_0318_misfolding => PAS_chr2-2_0318_subunit  (cytoplasm)

12705. r_PAS_chr2-2_0318_subunit_degradation
   568 H2O + 568 ATP + PAS_chr2-2_0318_subunit => 568 H+ + 568 Phosphate + 17 L-Glutamine + 27 L-Glutamate + 568 ADP + 12 L-Methionine + 44 L-Serine + 30 L-Alanine + 25 L-Aspartate + 30 Glycine + 19 L-Asparagine + 14 L-Arginine + 5 L-Tryptophan + 23 L-Phenylalanine + 27 L-Lysine + 10 L-Tyrosine + 25 L-Threonine + 5 L-Cysteine + 44 L-Leucine + 9 L-Histidine + 28 L-Valine + 17 L-Proline + 27 L-Isoleucine  (cytoplasm)

12706. PAS_chr2-2_0322 folding into c
   PAS_chr2-2_0322_peptide => PAS_chr2-2_0322_folding  (cytoplasm)

12707. PAS_chr2-2_0322 Misfolding
   PAS_chr2-2_0322_folding => PAS_chr2-2_0322_misfolding  (cytoplasm)

12708. PAS_chr2-2_0322 Misfolding
   PAS_chr2-2_0322_misfolding => PAS_chr2-2_0322_subunit  (cytoplasm)

12709. r_PAS_chr2-2_0322_subunit_degradation
   278 H2O + 278 ATP + PAS_chr2-2_0322_subunit => 278 H+ + 278 Phosphate + 7 L-Glutamine + 17 L-Glutamate + 278 ADP + 5 L-Methionine + 20 L-Serine + 9 L-Alanine + 9 L-Aspartate + 10 Glycine + 15 L-Asparagine + 6 L-Arginine + 3 L-Tryptophan + 4 L-Phenylalanine + 20 L-Lysine + 10 L-Tyrosine + 7 L-Threonine + 4 L-Cysteine + 20 L-Leucine + 14 L-Histidine + 11 L-Valine + 8 L-Proline + 16 L-Isoleucine  (cytoplasm)

12710. PAS_chr2-2_0329 folding into c
   PAS_chr2-2_0329_peptide => PAS_chr2-2_0329_folding  (cytoplasm)

12711. PAS_chr2-2_0329 Misfolding
   PAS_chr2-2_0329_folding => PAS_chr2-2_0329_misfolding  (cytoplasm)

12712. PAS_chr2-2_0329 Misfolding
   PAS_chr2-2_0329_misfolding => PAS_chr2-2_0329_subunit  (cytoplasm)

12713. r_PAS_chr2-2_0329_subunit_degradation
   625 H2O + 625 ATP + PAS_chr2-2_0329_subunit => 625 H+ + 625 Phosphate + 16 L-Glutamine + 37 L-Glutamate + 625 ADP + 13 L-Methionine + 33 L-Serine + 43 L-Alanine + 33 L-Aspartate + 22 Glycine + 13 L-Asparagine + 27 L-Arginine + 7 L-Tryptophan + 17 L-Phenylalanine + 31 L-Lysine + 13 L-Tyrosine + 30 L-Threonine + 5 L-Cysteine + 52 L-Leucine + 14 L-Histidine + 28 L-Valine + 16 L-Proline + 32 L-Isoleucine  (cytoplasm)

12714. PAS_chr2-2_0330_Post_translation_PSTA_sec_RAC_complex
   PAS_chr2-2_0330_peptide => PAS_chr2-2_0330_translocate_1  (cytoplasm)

12715. PAS_chr2-2_0330_Post_translation_PSTA_sec_Ssa1_Ydj1_Snl1_complex
   H2O + ATP + PAS_chr2-2_0330_translocate_1 => H+ + Phosphate + ADP + PAS_chr2-2_0330_translocate_2  (cytoplasm)

12716. PAS_chr2-2_0330_Post_translation_PSTA_sec_SEC61SEC63C_complex
   PAS_chr2-2_0330_translocate_2 => PAS_chr2-2_0330_translocate_3  (cytoplasm)

12717. PAS_chr2-2_0330_ERNG_NG_OSTC_complex ER N-glycosylation
   (Glc)3(GlcNAc)2(Man)9(PP-Dol)1 + PAS_chr2-2_0330 => Dolichyl phosphate + PAS_chr2-2_0330_G3M9  (endoplasmic reticulum)

12718. PAS_chr2-2_0330_ERNG_FLI_NG_Cwh41p_complex ER Glycan trimming I
   H2O + PAS_chr2-2_0330_G3M9 => D-Glucose + PAS_chr2-2_0330_G2M9  (endoplasmic reticulum)

12719. PAS_chr2-2_0330_ERNG_FLII_NG_Rot2p_complex ER Glycan trimming II
   H2O + PAS_chr2-2_0330_G2M9 => D-Glucose + PAS_chr2-2_0330_G1M9  (endoplasmic reticulum)

12720. PAS_chr2-2_0330_ERNG_FLIII_NG_Rot2p_complex ER Glycan trimming III
   H2O + PAS_chr2-2_0330_G1M9 => D-Glucose + PAS_chr2-2_0330_M9  (endoplasmic reticulum)

12721. PAS_chr2-2_0330_ERNG_FLIV_NG_Mns1p_complex ER demanosylation I
   H2O + PAS_chr2-2_0330_M9 => D-Mannose + PAS_chr2-2_0330_M8  (endoplasmic reticulum)

12722. PAS_chr2-2_0330_M8_COPII_TransM_ERGL1B_sec_Sec12p_Sar1p_Sec23p_Sec24p_Bet1p_Bos1p_complex Pre budding complex forming for soluble proteins
   H2O + GTP + PAS_chr2-2_0330_M8 => Phosphate + H+ + GDP + PAS_chr2-2_0330_M8_COP_coated  (endoplasmic reticulum)